Nucleotide Salvage Pathway in an organism or community that the file does not name
Subsystem of BC07LN_62 (blhansen/GEM_method_review), a genome-scale metabolic model of an organism or community that the file does not name. It holds 23 reactions and 47 genes.
The model file names no subsystems; reactions are grouped by the subsystem or pathway that their identifiers have in BiGG, VMH, KEGG or MetaCyc, so a group may be only a fragment of its pathway.

reaction | equation | compartment | EC | gene rule | PMID
ADPribose diphosphatase | ADP-D-ribose(2-) + H2O -> AMP(2-) + 2 H+ + alpha-D-ribofuranose 5-phosphate | cytoplasm | 3.6.1.13 | HGNC:8052 | -
adenylate kinase | AMP(2-) + ATP(4-) <-> 2 ADP(3-) | cytoplasm | 2.7.4.3 | HGNC:20091 or HGNC:361 or HGNC:362 or HGNC:365 | -
nucleoside-diphosphate kinase (ATP:UDP) | ATP(4-) + UDP(3-) <-> ADP(3-) + UTP(4-) | cytoplasm | 2.7.4.6 | HGNC:20461 or HGNC:20567 or (HGNC:7849 and HGNC:7850) or HGNC:7851 | -
nucleoside-diphosphate kinase (ATP:dTDP) | ATP(4-) + dTDP(3-) <-> ADP(3-) + dTTP(4-) | cytoplasm | 2.7.4.6 | HGNC:20461 or HGNC:20567 or (HGNC:7849 and HGNC:7850) or HGNC:7851 | -
Nucleoside-diphosphate kinase (ATP:dGDP) | ATP(4-) + dGDP(2-) <-> ADP(3-) + dGTP | cytoplasm | 2.7.4.6 | HGNC:20461 or HGNC:20567 or (HGNC:7849 and HGNC:7850) or HGNC:7851 | -
Nucleoside-diphosphate kinase (ATP:dUDP) | ATP(4-) + dUDP(3-) <-> ADP(3-) + dUTP | cytoplasm | 2.7.4.6 | HGNC:20461 or HGNC:20567 or (HGNC:7849 and HGNC:7850) or HGNC:7851 | -
Nucleoside-diphosphate kinase (ATP:dADP) | ATP(4-) + dADP(3-) <-> ADP(3-) + dATP(4-) | cytoplasm | 2.7.4.6 | HGNC:20461 or HGNC:20567 or (HGNC:7849 and HGNC:7850) or HGNC:7851 | -
5-nucleotidase (AMP) | AMP(2-) + H2O -> adenosine + phosphate | cytoplasm | 3.1.3.5 | HGNC:17144 or HGNC:17818 or HGNC:17820 or HGNC:8022 | -
purine-nucleoside phosphorylase (Adenosine) | adenosine + phosphate <-> adenine + alpha-D-ribose 1-phosphate(2-) | cytoplasm | 2.4.2.1 | HGNC:7892 | -
purine-nucleoside phosphorylase (Deoxyadenosine) | 2'-deoxyadenosine + phosphate <-> 2-deoxy-D-ribofuranose 1-phosphate(2-) + adenine | cytoplasm | 2.4.2.1 | HGNC:7892 | -
deoxyuridine phosphorylase | 2'-deoxyuridine + phosphate <-> 2-deoxy-D-ribofuranose 1-phosphate(2-) + uracil | cytoplasm | 2.4.2.1, 2.4.2.2, 2.4.2.3 | HGNC:23061 or HGNC:7892 | -
purine-nucleoside phosphorylase (Deoxyguanosine) | 2'-deoxyguanosine + phosphate <-> 2-deoxy-D-ribofuranose 1-phosphate(2-) + guanine | cytoplasm | 2.4.2.1, 2.4.2.4 | HGNC:7892 | -
purine-nucleoside phosphorylase (Deoxyinosine) | 2'-deoxyinosine + phosphate <-> 2-deoxy-D-ribofuranose 1-phosphate(2-) + hypoxanthine | cytoplasm | 2.4.2.1, 2.4.2.4 | HGNC:7892 | -
purine-nucleoside phosphorylase (Inosine) | inosine + phosphate <-> hypoxanthine + alpha-D-ribose 1-phosphate(2-) | cytoplasm | 2.4.2.1, 2.4.2.15 | HGNC:7892 | -
purine-nucleoside phosphorylase (Guanosine) | guanosine + phosphate <-> guanine + alpha-D-ribose 1-phosphate(2-) | cytoplasm | 2.4.2.1, 2.4.2.15 | HGNC:7892 | -
purine-nucleoside phosphorylase (Xanthosine) | phosphate + xanthosine <-> alpha-D-ribose 1-phosphate(2-) + 9H-xanthine | cytoplasm | 2.4.2.-, 2.4.2.1 | HGNC:7892 | -
pyrimidine-nucleoside phosphorylase (uracil) | phosphate + uridine <-> alpha-D-ribose 1-phosphate(2-) + uracil | cytoplasm | 2.4.2.2, 2.4.2.3 | HGNC:12576 or HGNC:23061 | -
dTMP kinase | ATP(4-) + dTMP(2-) -> ADP(3-) + dTDP(3-) | cytoplasm | 2.7.4.12, 2.7.4.13, 2.7.4.9 | HGNC:3061 | -
guanylate cyclase | GTP(4-) -> 3',5'-cyclic GMP(1-) + diphosphate(3-) | cytoplasm | 4.6.1.1, 4.6.1.2 | (HGNC:4684 and HGNC:4687) or (HGNC:4685 and HGNC:4686) or (HGNC:4685 and HGNC:4687) or HGNC:4688 or HGNC:4689 or HGNC:4691 or HGNC:7943 or HGNC:7944 | -
3,5-cyclic-nucleotide phosphodiesterase | 3',5'-cyclic GMP(1-) + H2O -> GMP(2-) + H+ | cytoplasm | 3.1.4.17, 3.1.4.35 | HGNC:8772 or HGNC:8773 or HGNC:8774 or HGNC:8775 or HGNC:8776 or HGNC:8777 or HGNC:8778 or HGNC:8779 or HGNC:8784 or (HGNC:8785 and HGNC:8786 and HGNC:8787 and HGNC:8788 and HGNC:8789) or (HGNC:8785 and HGNC:8786 and HGNC:8790) or HGNC:8787 or HGNC:8795 | -
5-nucleotidase (GMP) | GMP(2-) + H2O -> guanosine + phosphate | cytoplasm | 3.1.3.5 | HGNC:17818 or HGNC:17820 or HGNC:8021 or HGNC:8022 | -
5-nucleotidase (IMP) | H2O + IMP(2-) -> inosine + phosphate | cytoplasm | 3.1.3.5, 3.1.3.99 | HGNC:17818 or HGNC:17820 or HGNC:8021 or HGNC:8022 | -
uridine kinase (ATP:Uridine) | ATP(4-) + uridine -> ADP(3-) + H+ + UMP(2-) | cytoplasm | 2.7.1.213, 2.7.1.48 | HGNC:12562 or HGNC:14859 or HGNC:15938 | -